One subsystem of The Consensus Genome-Scale Metabolic Model of Yeast (hongzhonglu/digital_cell_course), a genome-scale metabolic model of Saccharomyces cerevisiae S288C: 6 reactions and 6 genes.

reaction | equation | compartment | EC | gene rule | PMID
Putative aryl-alcohol dehydrogenase AAD3 (EC 1.1.1.-) | NAD + 3-chlorobenzyl alcohol <-> H+ + NADH + 3-chlorobenzaldehyde | cytoplasm | 1.1.1.- | AAD3 [YCR107W] or AAD4 [YDL243C] or AAD10 [YJR155W] or AAD14 [YNL331C] or AAD15 [YOL165C] or YPL088W | -
Putative aryl-alcohol dehydrogenase AAD3 (EC 1.1.1.-) | NAD + 3-hydroxybenzyl alcohol <-> H+ + NADH + 3-hydroxybenzaldehyde | cytoplasm | 1.1.1.- | AAD3 [YCR107W] or AAD4 [YDL243C] or AAD10 [YJR155W] or AAD14 [YNL331C] or AAD15 [YOL165C] or YPL088W | -
Putative aryl-alcohol dehydrogenase AAD3 (EC 1.1.1.-) | NAD + 3-methylbenzyl alcohol <-> H+ + NADH + 3-methylbenzaldehyde | cytoplasm | 1.1.1.- | AAD3 [YCR107W] or AAD4 [YDL243C] or AAD10 [YJR155W] or AAD14 [YNL331C] or AAD15 [YOL165C] or YPL088W | -
Putative aryl-alcohol dehydrogenase AAD3 (EC 1.1.1.-) | NAD + 4-isopropylbenzyl alcohol <-> H+ + NADH + p-cumic aldehyde | cytoplasm | 1.1.1.- | AAD3 [YCR107W] or AAD4 [YDL243C] or AAD10 [YJR155W] or AAD14 [YNL331C] or AAD15 [YOL165C] or YPL088W | -
Putative aryl-alcohol dehydrogenase AAD3 (EC 1.1.1.-) | NAD + 4-methylbenzyl alcohol <-> H+ + NADH + 4-methylbenzaldehyde | cytoplasm | 1.1.1.- | AAD3 [YCR107W] or AAD4 [YDL243C] or AAD10 [YJR155W] or AAD14 [YNL331C] or AAD15 [YOL165C] or YPL088W | -
Benzyl alcohol:NAD+ oxidoreductase | NAD + benzyl alcohol <-> H+ + NADH + benzaldehyde | cytoplasm | 1.1.1.- | AAD3 [YCR107W] or AAD4 [YDL243C] or AAD10 [YJR155W] or AAD14 [YNL331C] or AAD15 [YOL165C] or YPL088W | -

Genes: AAD3, AAD4, AAD10, AAD14, AAD15, YPL088W

Subsystem: Methylglyoxal metabolism